AUG15_reduced_model_CF_WT_P6_Bio143 (LewisLabUCSD/iCHO3K): NUCLEOTIDE METABOLISM
Organism: an organism or community that the file does not name
165 reactions and 136 genes.

1. adenylate kinase, EC 2.7.4.3
   atp c10h12n5o13p3 + amp c10h12n5o7p <-> 2 adp c10h12n5o10p2  (cytosol)
   Genes: Cmpk1 or Ak1 or Ak5 or Ak7 or Ak8 or Ak9 or LOC100774576

2. adenylate kinase, mitochondrial, EC 2.7.4.3
   atp c10h12n5o13p3 + amp c10h12n5o7p <-> 2 adp c10h12n5o10p2  (mitochondrion)
   Genes: Ak2 or Ak3 or LOC100774512 or Ak4

3. adentylate kinase (GTP), EC 2.7.4.10, 2.7.4.4
   gtp c10h12n5o14p3 + amp c10h12n5o7p <-> adp c10h12n5o10p2 + gdp c10h12n5o11p2  (mitochondrion)
   Genes: Ak3

4. adenylate cyclase, EC 4.6.1.1
   atp c10h12n5o13p3 -> diphosphate + camp c10h11n5o6p  (cytosol)
   Genes: Adcy1 or Adcy2 or Adcy3 or Adcy4 or Adcy5 or Adcy6 or Adcy7 or Adcy9 or Adcy10 or LOC113837458

5. adenosine kinase, nucleus, EC 2.7.1.20, 2.7.1.74
   atp c10h12n5o13p3 + adenosine -> H+ + adp c10h12n5o10p2 + amp c10h12n5o7p  (nucleus)
   Genes: Adk

6. ADPribose diphosphatase, EC 3.6.1.13
   h2o + adpribose c15h21n5o14p2 -> amp c10h12n5o7p + 2 H+ + alpha-d-ribose 5-phosphate  (cytosol)
   Genes: Nudt5 or Adprm

7. Adenosine monophosphate deaminase, EC 3.5.4.17, 3.5.4.6
   amp c10h12n5o7p + H+ + h2o -> ammonium + imp c10h11n4o8p  (cytosol)
   Genes: Ampd2 or Ampd1 or Ampd3

8. adenylosuccinate synthase, EC 6.3.4.4
   l-aspartate(1-) + gtp c10h12n5o14p3 + imp c10h11n4o8p -> 2 H+ + phosphate + gdp c10h12n5o11p2 + n6-(1,2-dicarboxyethyl)-amp  (cytosol)
   Genes: Adss2 or Adss1

9. adenylosuccinate lyase
   n6-(1,2-dicarboxyethyl)-amp -> fumarate + amp c10h12n5o7p  (cytosol)
   Genes: Adsl

10. IMP dehydrogenase, EC 1.1.1.205
   h2o + NAD+ + imp c10h11n4o8p -> H+ + NADH + xanthosine 5'-phosphate  (cytosol)
   Genes: Impdh1 or Impdh2

11. GMP synthase, EC 6.3.5.2
   atp c10h12n5o13p3 + h2o + l-glutamine + xanthosine 5'-phosphate -> amp c10h12n5o7p + 2 H+ + diphosphate + l-glutamate(1-) + gmp c10h12n5o8p  (cytosol)
   Genes: Gmps

12. guanylate kinase (GMP:ATP), EC 2.7.4.8
   atp c10h12n5o13p3 + gmp c10h12n5o8p <-> adp c10h12n5o10p2 + gdp c10h12n5o11p2  (cytosol)
   Genes: Guk1

13. GMP reductase, EC 1.7.1.7
   2 H+ + NADPH + gmp c10h12n5o8p -> ammonium + NADP+ + imp c10h11n4o8p  (cytosol)
   Genes: Gmpr2 or Gmpr

14. 5'-nucleotidase (GMP), EC 3.1.3.5
   h2o + gmp c10h12n5o8p -> phosphate + guanosine  (cytosol)
   Genes: Nt5c2 or Nt5c or Nt5c1b or Nt5c1a or Nt5c3a or Nt5e

15. 5'-nucleotidase (XMP), EC 3.1.3.5
   h2o + xanthosine 5'-phosphate -> phosphate + xanthosine  (cytosol)
   Genes: Nt5c2 or Nt5c or Nt5c1b or Nt5c1a or Nt5c3a or Nt5e

16. purine-nucleoside phosphorylase (Xanthosine), EC 2.4.2.-, 2.4.2.1
   phosphate + xanthosine <-> alpha-d-ribose 1-phosphate + xanthine  (cytosol)
   Genes: Pnp

17. purine-nucleoside phosphorylase (Adenosine), EC 2.4.2.1
   phosphate + adenosine <-> adenine + alpha-d-ribose 1-phosphate  (cytosol)
   Genes: Pnp

18. ATP diphosphohydrolase, EC 3.6.1.5
   2 h2o + atp c10h12n5o13p3 -> 2 H+ + 2 phosphate + amp c10h12n5o7p  (extracellular space)
   Genes: Entpd3 or Entpd2 or Entpd5 or Entpd1 or Entpd6 or Entpd3

19. 3',5'-bisphosphate nucleotidase, EC 3.1.3.7, 3.1.3.97
   h2o + adenosine 3',5'-bismonophosphate -> amp c10h12n5o7p + phosphate  (cytosol)
   Genes: Bpnt1

20. ATPcytidine 5-phosphotransferase, EC 2.7.1.213, 2.7.1.48
   atp c10h12n5o13p3 + cytidine -> H+ + adp c10h12n5o10p2 + cmp c9h12n3o8p  (cytosol)
   Genes: Uck1 or Uck2

21. cytidylate kinase (CMP), EC 2.7.4.14, 2.7.4.25
   atp c10h12n5o13p3 + cmp c9h12n3o8p <-> adp c10h12n5o10p2 + cdp c9h12n3o11p2  (cytosol)
   Genes: Cmpk1 or Ak9 or Ak7 or Ak8

22. cytidylate kinase (CMP,dGTP)
   dgtp c10h12n5o13p3 + cmp c9h12n3o8p <-> cdp c9h12n3o11p2 + dgdp c10h12n5o10p2  (cytosol)
   Genes: Cmpk1

23. cytidylate kinase (CMP)(GTP)
   gtp c10h12n5o14p3 + cmp c9h12n3o8p <-> gdp c10h12n5o11p2 + cdp c9h12n3o11p2  (cytosol)
   Genes: Cmpk1 or Ak9 or Ak5 or Ak7 or Ak8

24. cytidylate kinase (dCMP)
   ctp c9h12n3o14p3 + dcmp c9h12n3o7p <-> cdp c9h12n3o11p2 + dcdp c9h12n3o10p2  (cytosol)
   Genes: Cmpk1

25. cytidylate kinase (CMP,CTP)
   ctp c9h12n3o14p3 + cmp c9h12n3o8p <-> 2 cdp c9h12n3o11p2  (cytosol)
   Genes: Cmpk1

26. cytidylate kinase (CMP,UTP)
   Uridine 5'-triphosphate + cmp c9h12n3o8p <-> udp c9h11n2o12p2 + cdp c9h12n3o11p2  (cytosol)
   Genes: Cmpk1

27. cytidylate kinase (CMP,dATP)
   datp c10h12n5o12p3 + cmp c9h12n3o8p <-> cdp c9h12n3o11p2 + dadp c10h12n5o9p2  (cytosol)
   Genes: Cmpk1

28. cytidylate kinase (CMP,dCTP)
   cmp c9h12n3o8p + dctp c9h12n3o13p3 <-> cdp c9h12n3o11p2 + dcdp c9h12n3o10p2  (cytosol)
   Genes: Cmpk1

29. nucleoside-diphosphate kinase (ATP:CDP), EC 2.7.4.6
   atp c10h12n5o13p3 + cdp c9h12n3o11p2 <-> adp c10h12n5o10p2 + ctp c9h12n3o14p3  (cytosol)
   Genes: LOC100765627 or Nme7 or Nme3 or Ak9

30. Dna-Directed Rna Polymerase
   0.18 atp c10h12n5o13p3 + 0.34 gtp c10h12n5o14p3 + 0.3 ctp c9h12n3o14p3 + 0.18 Uridine 5'-triphosphate -> diphosphate + rna  (cytosol)
   Genes: LOC100766101 or Polr3b or Ripor1 or Polr2b or Polr3e or Polr1h or Polr1a or Tut7 or LOC100773010 or Polr2e or Polrmt or Polr2f or Polr2c or LOC100765719 or Polr3g or Papolg or Polr3gl or Polr1b or Polr3f or Tut4 or Polr1e or Polr2d or Polr2k or Polr3a or Tut1 or LOC100765374 or Polr2h or Tent2 or Polr2g or Polr3d or Polr1c or LOC100761930 or Nqo1 or Polr2a or Polr3c or Polr1d or Papolb

31. Exodeoxyribonuclease Iii
   h2o + rna -> 0.18 amp c10h12n5o7p + 0.18 ump c9h11n2o9p + 0.3 cmp c9h12n3o8p + 0.34 gmp c10h12n5o8p  (cytosol)
   Genes: Rad1 or Rad9a or Trex2 or Trex1

32. dUTP:cytidine 5-phosphotransferase
   cytidine + dutp c9h11n2o14p3 <-> H+ + cmp c9h12n3o8p + dudp c9h11n2o11p2  (cytosol)
   Genes: Uck1 or Uck2

33. nucleoside-diphosphatase (dUDP), EC 3.6.1.23
   h2o + dudp c9h11n2o11p2 -> H+ + phosphate + dump c9h11n2o8p  (cytosol)
   Genes: Dtymk

34. thymidylate synthase, EC 2.1.1.45
   5,10-methylenetetrahydrofolate + dump c9h11n2o8p -> 7,8-dihydrofolate + dtmp c10h13n2o8p  (cytosol)
   Genes: Tyms

35. 2-deoxynucleoside 5-phosphate N-hydrolase
   2 h2o + dtmp c10h13n2o8p -> d-ribitol 5-phosphate + thymine c5h6n2o2  (cytosol)
   Genes: Dnph1

36. dTMP kinase, EC 2.7.4.12, 2.7.4.13, 2.7.4.9
   atp c10h12n5o13p3 + dtmp c10h13n2o8p <-> adp c10h12n5o10p2 + dtdp c10h13n2o11p2  (cytosol)
   Genes: Dtymk

37. nucleoside-diphosphate kinase (ATP:dTDP), EC 2.7.4.6
   atp c10h12n5o13p3 + dtdp c10h13n2o11p2 <-> adp c10h12n5o10p2 + dttp c10h13n2o14p3  (cytosol)
   Genes: LOC100765627 or Nme7 or Nme3 or Ak9

38. dTTP diphosphatase
   h2o + dttp c10h13n2o14p3 -> H+ + diphosphate + dtmp c10h13n2o8p  (cytosol)
   Genes: Dctpp1

39. uridylate kinase (dUMP)
   atp c10h12n5o13p3 + dump c9h11n2o8p <-> adp c10h12n5o10p2 + dudp c9h11n2o11p2  (cytosol)
   Genes: Cmpk1 or Dtymk

40. Nucleoside-diphosphate kinase (ATP:dUDP), EC 2.7.4.6
   atp c10h12n5o13p3 + dudp c9h11n2o11p2 <-> adp c10h12n5o10p2 + dutp c9h11n2o14p3  (cytosol)
   Genes: LOC100765627 or Nme7 or Nme3 or Ak9

41. dUTP:uridine 5-phosphotransferase Pyrimidine metabolism EC:2.7.1.48
   dutp c9h11n2o14p3 + uridine <-> H+ + ump c9h11n2o9p + dudp c9h11n2o11p2  (cytosol)
   Genes: Uck2 or Uck1 or Uckl1

42. UMP kinase, EC 2.7.4.14, 2.7.4.22, 2.7.4.4
   atp c10h12n5o13p3 + ump c9h11n2o9p <-> adp c10h12n5o10p2 + udp c9h11n2o12p2  (cytosol)
   Genes: Cmpk1

43. cytidylate kinase (dCMP,UTP)
   Uridine 5'-triphosphate + dcmp c9h12n3o7p <-> udp c9h11n2o12p2 + dcdp c9h12n3o10p2  (cytosol)
   Genes: Cmpk1

44. cytidylate kinase (dCMP,dGTP)
   dgtp c10h12n5o13p3 + dcmp c9h12n3o7p <-> dgdp c10h12n5o10p2 + dcdp c9h12n3o10p2  (cytosol)
   Genes: Cmpk1

45. cytidylate kinase (dCMP,dCTP)
   dctp c9h12n3o13p3 + dcmp c9h12n3o7p <-> 2 dcdp c9h12n3o10p2  (cytosol)
   Genes: Cmpk1

46. cytidylate kinase (dCMP,dATP)
   datp c10h12n5o12p3 + dcmp c9h12n3o7p <-> dadp c10h12n5o9p2 + dcdp c9h12n3o10p2  (cytosol)
   Genes: Cmpk1

47. adenylate kinase (d form)
   datp c10h12n5o12p3 + damp c10h12n5o6p <-> 2 dadp c10h12n5o9p2  (cytosol)
   Genes: Cmpk1 or Ak5

48. deoxyadenylate kinase
   atp c10h12n5o13p3 + damp c10h12n5o6p <-> adp c10h12n5o10p2 + dadp c10h12n5o9p2  (cytosol)
   Genes: Cmpk1 or Ak1 or Ak5 or Ak7 or Ak8 or Ak9

49. deoxyadenylate kinase (GTP)
   gtp c10h12n5o14p3 + damp c10h12n5o6p <-> gdp c10h12n5o11p2 + dadp c10h12n5o9p2  (cytosol)
   Genes: Cmpk1

50. Nucleoside-diphosphate kinase (ATP:dADP), EC 2.7.4.6
   atp c10h12n5o13p3 + dadp c10h12n5o9p2 <-> adp c10h12n5o10p2 + datp c10h12n5o12p3  (cytosol)
   Genes: LOC100765627 or Nme7 or Nme3 or Ak9

51. dATP diphosphatase
   h2o + datp c10h12n5o12p3 -> H+ + diphosphate + damp c10h12n5o6p  (cytosol)
   Genes: Dctpp1

52. 2-deoxynucleoside 5-phosphate N-hydrolase
   2 h2o + damp c10h12n5o6p -> adenine + d-ribitol 5-phosphate  (cytosol)
   Genes: Dnph1

53. 5'-nucleotidase (dAMP), EC 3.1.3.5, 3.1.3.89
   h2o + damp c10h12n5o6p -> phosphate + deoxyadenosine  (cytosol)
   Genes: Nt5c2 or Nt5c or Nt5c1b or Nt5c1a or Nt5c3a or Nt5e

54. Deoxyadenosine deaminase, EC 3.5.4.4
   H+ + h2o + deoxyadenosine -> ammonium + deoxyinosine  (cytosol)
   Genes: Ada

55. deoxyadenosine kinase, EC 2.7.1.145, 2.7.1.74, 2.7.1.76
   atp c10h12n5o13p3 + deoxyadenosine -> H+ + adp c10h12n5o10p2 + damp c10h12n5o6p  (cytosol)
   Genes: Adk

56. UMP kinase (dATP)
   datp c10h12n5o12p3 + ump c9h11n2o9p <-> udp c9h11n2o12p2 + dadp c10h12n5o9p2  (cytosol)
   Genes: Cmpk1

57. nucleoside-diphosphate kinase (ATP:UDP), EC 2.7.4.6
   atp c10h12n5o13p3 + udp c9h11n2o12p2 <-> adp c10h12n5o10p2 + Uridine 5'-triphosphate  (cytosol)
   Genes: LOC100765627 or Nme7 or Nme3 or Ak9

58. CTP synthase (NH4), EC 6.3.4.2
   atp c10h12n5o13p3 + ammonium + Uridine 5'-triphosphate -> 2 H+ + phosphate + adp c10h12n5o10p2 + ctp c9h12n3o14p3  (cytosol)
   Genes: Ctps1 or Ctps2

59. UMP kinase (CTP)
   ctp c9h12n3o14p3 + ump c9h11n2o9p <-> udp c9h11n2o12p2 + cdp c9h12n3o11p2  (cytosol)
   Genes: Cmpk1

60. ribonucleoside-diphosphate reductase (CDP), EC 1.17.4.1
   reduced thioredoxin + cdp c9h12n3o11p2 -> h2o + oxidized thioredoxin + dcdp c9h12n3o10p2  (cytosol)
   Genes: Rrm1 and (Rrm2b or Rrm2)

61. cytidylate kinase (dCMP), EC 2.7.4.13, 2.7.4.14, 2.7.4.25
   atp c10h12n5o13p3 + dcmp c9h12n3o7p <-> adp c10h12n5o10p2 + dcdp c9h12n3o10p2  (cytosol)
   Genes: Cmpk1 or Ak9 or Ak7 or Ak8

62. cytidylate kinase (dCMP)(GTP)
   gtp c10h12n5o14p3 + dcmp c9h12n3o7p <-> gdp c10h12n5o11p2 + dcdp c9h12n3o10p2  (cytosol)
   Genes: Cmpk1 or Ak5 or Ak7 or Ak8

63. nucleoside-diphosphatase (dCDP), EC 3.6.1.12, 3.6.1.6
   h2o + dcdp c9h12n3o10p2 -> H+ + phosphate + dcmp c9h12n3o7p  (cytosol)
   Genes: Dctpp1

64. 2-deoxynucleoside 5-phosphate N-hydrolase
   2 h2o + dcmp c9h12n3o7p -> d-ribitol 5-phosphate + cytosine  (cytosol)
   Genes: Dnph1

65. nucleoside-diphosphate kinase (ATP:dCDP), EC 2.7.4.6
   atp c10h12n5o13p3 + dcdp c9h12n3o10p2 <-> adp c10h12n5o10p2 + dctp c9h12n3o13p3  (cytosol)
   Genes: LOC100765627 or Nme7 or Nme3 or Ak9

66. dCTP diphosphatase
   h2o + dctp c9h12n3o13p3 -> H+ + diphosphate + dcmp c9h12n3o7p  (cytosol)
   Genes: Dctpp1

67. UMP kinase (dCTP)
   ump c9h11n2o9p + dctp c9h12n3o13p3 <-> udp c9h11n2o12p2 + dcdp c9h12n3o10p2  (cytosol)
   Genes: Cmpk1

68. ribonucleoside-diphosphate reductase (UDP), EC 1.17.4.1
   reduced thioredoxin + udp c9h11n2o12p2 -> h2o + oxidized thioredoxin + dudp c9h11n2o11p2  (cytosol)
   Genes: Rrm1 and (Rrm2b or Rrm2)

69. thioredoxin reductase (NADPH), EC 1.6.4.5, 1.8.1.9
   H+ + NADPH + oxidized thioredoxin -> NADP+ + reduced thioredoxin  (cytosol)
   Genes: Txnrd1 or Txnrd3

70. ribonucleoside-diphosphate reductase (ADP), EC 1.17.4.1
   adp c10h12n5o10p2 + reduced thioredoxin -> h2o + oxidized thioredoxin + dadp c10h12n5o9p2  (cytosol)
   Genes: Rrm1 and (Rrm2b or Rrm2)

71. UMP kinase (UTP)
   Uridine 5'-triphosphate + ump c9h11n2o9p <-> 2 udp c9h11n2o12p2  (cytosol)
   Genes: Cmpk1

72. UMP kinase (GTP)
   gtp c10h12n5o14p3 + ump c9h11n2o9p <-> gdp c10h12n5o11p2 + udp c9h11n2o12p2  (cytosol)
   Genes: Cmpk1

73. UMP kinase (dGTP)
   dgtp c10h12n5o13p3 + ump c9h11n2o9p <-> udp c9h11n2o12p2 + dgdp c10h12n5o10p2  (cytosol)
   Genes: Cmpk1

74. deoxyguanylate kinase (dGMP:ATP), EC 2.7.4.12, 2.7.4.13, 2.7.4.8
   atp c10h12n5o13p3 + dgmp c10h12n5o7p <-> adp c10h12n5o10p2 + dgdp c10h12n5o10p2  (cytosol)
   Genes: Guk1

75. Nucleoside-diphosphate kinase (ATP:dGDP), EC 2.7.4.6
   atp c10h12n5o13p3 + dgdp c10h12n5o10p2 <-> adp c10h12n5o10p2 + dgtp c10h12n5o13p3  (cytosol)
   Genes: LOC100765627 or Nme7 or Nme3 or Ak9

76. cytidine kinase (GTP), EC 2.7.1.213, 2.7.1.48
   gtp c10h12n5o14p3 + cytidine -> H+ + gdp c10h12n5o11p2 + cmp c9h12n3o8p  (cytosol)
   Genes: Uck1 or Uck2

77. cytidine kinase (ATP), mitochondrial, EC 2.7.1.213, 2.7.1.48
   atp c10h12n5o13p3 + cytidine -> H+ + adp c10h12n5o10p2 + cmp c9h12n3o8p  (mitochondrion)

78. cytidylate kinase (CMP),mitochondrial, EC 2.7.4.14, 2.7.4.25
   atp c10h12n5o13p3 + cmp c9h12n3o8p <-> adp c10h12n5o10p2 + cdp c9h12n3o11p2  (mitochondrion)
   Genes: Cmpk2

79. nucleoside-diphosphate kinase (ATP:CDP), mitochondrial, EC 2.7.4.6
   atp c10h12n5o13p3 + cdp c9h12n3o11p2 <-> adp c10h12n5o10p2 + ctp c9h12n3o14p3  (mitochondrion)
   Genes: Nme6 or Nme4 or Nme3

80. cytidylate kinase (CMP),nuclear, EC 2.7.4.14, 2.7.4.25
   atp c10h12n5o13p3 + cmp c9h12n3o8p <-> adp c10h12n5o10p2 + cdp c9h12n3o11p2  (nucleus)
   Genes: Cmpk1 or Ak9 or Ak7 or Ak8

81. cytidylate kinase (CMP,dGTP),nuclear
   dgtp c10h12n5o13p3 + cmp c9h12n3o8p <-> cdp c9h12n3o11p2 + dgdp c10h12n5o10p2  (nucleus)
   Genes: Cmpk1

82. cytidylate kinase (CMP),nuclear
   gtp c10h12n5o14p3 + cmp c9h12n3o8p <-> cdp c9h12n3o11p2 + gdp c10h12n5o11p2  (nucleus)
   Genes: Cmpk1 or Ak9 or Ak5 or Ak8

83. cytidylate kinase (dCMP,CTP),nuclear
   ctp c9h12n3o14p3 + dcmp c9h12n3o7p <-> cdp c9h12n3o11p2 + dcdp c9h12n3o10p2  (nucleus)
   Genes: Cmpk1

84. cytidylate kinase (CMP,CTP),nuclear
   ctp c9h12n3o14p3 + cmp c9h12n3o8p <-> 2 cdp c9h12n3o11p2  (nucleus)
   Genes: Cmpk1

85. cytidylate kinase (CMP,UTP),nuclear
   Uridine 5'-triphosphate + cmp c9h12n3o8p <-> cdp c9h12n3o11p2 + udp c9h11n2o12p2  (nucleus)
   Genes: Cmpk1

86. cytidylate kinase (CMP,dATP),nuclear
   datp c10h12n5o12p3 + cmp c9h12n3o8p <-> cdp c9h12n3o11p2 + dadp c10h12n5o9p2  (nucleus)
   Genes: Cmpk1

87. cytidylate kinase (CMP,dCTP),nuclear
   dctp c9h12n3o13p3 + cmp c9h12n3o8p <-> cdp c9h12n3o11p2 + dcdp c9h12n3o10p2  (nucleus)
   Genes: Cmpk1

88. nucleoside-diphosphate kinase (ATP:CDP),nuclear, EC 2.7.4.6
   atp c10h12n5o13p3 + cdp c9h12n3o11p2 <-> adp c10h12n5o10p2 + ctp c9h12n3o14p3  (nucleus)
   Genes: LOC100765914 or Ak9

89. UMP kinase (CTP),nuclear
   ctp c9h12n3o14p3 + ump c9h11n2o9p <-> cdp c9h12n3o11p2 + udp c9h11n2o12p2  (nucleus)
   Genes: Cmpk1

90. cytidylate kinase (dCMP,CTP),nuclear
   Uridine 5'-triphosphate + dcmp c9h12n3o7p <-> dcdp c9h12n3o10p2 + udp c9h11n2o12p2  (nucleus)
   Genes: Cmpk1

91. cytidylate kinase (dCMP,dGTP),nuclear
   dgtp c10h12n5o13p3 + dcmp c9h12n3o7p <-> dgdp c10h12n5o10p2 + dcdp c9h12n3o10p2  (nucleus)
   Genes: Cmpk1

92. cytidylate kinase (dCMP,dCTP),nuclear
   dctp c9h12n3o13p3 + dcmp c9h12n3o7p <-> 2 dcdp c9h12n3o10p2  (nucleus)
   Genes: Cmpk1

93. cytidylate kinase (dCMP,dATP),nuclear
   datp c10h12n5o12p3 + dcmp c9h12n3o7p <-> dcdp c9h12n3o10p2 + dadp c10h12n5o9p2  (nucleus)
   Genes: Cmpk1

94. nucleoside-diphosphate kinase (ATP:dADP), nuclear, EC 2.7.4.6
   atp c10h12n5o13p3 + dadp c10h12n5o9p2 <-> datp c10h12n5o12p3 + adp c10h12n5o10p2  (nucleus)
   Genes: LOC100765914 or Ak9

95. UMP kinase (dATP),nuclear
   datp c10h12n5o12p3 + ump c9h11n2o9p <-> dadp c10h12n5o9p2 + udp c9h11n2o12p2  (nucleus)
   Genes: Cmpk1

96. nucleoside-diphosphate kinase (ATP:UDP), nuclear, EC 2.7.4.6
   atp c10h12n5o13p3 + udp c9h11n2o12p2 <-> adp c10h12n5o10p2 + Uridine 5'-triphosphate  (nucleus)
   Genes: LOC100765914 or Ak9

97. UMP kinase (UTP),nuclear
   ump c9h11n2o9p + Uridine 5'-triphosphate <-> 2 udp c9h11n2o12p2  (nucleus)
   Genes: Cmpk1

98. UMP kinase (GTP),nuclear
   gtp c10h12n5o14p3 + ump c9h11n2o9p <-> udp c9h11n2o12p2 + gdp c10h12n5o11p2  (nucleus)
   Genes: Cmpk1

99. UMP kinase (dCTP),nuclear
   dctp c9h12n3o13p3 + ump c9h11n2o9p <-> dcdp c9h12n3o10p2 + udp c9h11n2o12p2  (nucleus)
   Genes: Cmpk1

100. cytidylate kinase (dCMP),nuclear, EC 2.7.4.13, 2.7.4.14, 2.7.4.25
   atp c10h12n5o13p3 + dcmp c9h12n3o7p <-> adp c10h12n5o10p2 + dcdp c9h12n3o10p2  (nucleus)
   Genes: Cmpk1 or Ak9 or Ak7 or Ak8

101. cytidylate kinase (dCMP,GTP),nuclear
   gtp c10h12n5o14p3 + dcmp c9h12n3o7p <-> dcdp c9h12n3o10p2 + gdp c10h12n5o11p2  (nucleus)
   Genes: Cmpk1 or Ak5 or Ak8

102. nucleoside-diphosphate kinase (ATP:dCDP), nuclear, EC 2.7.4.6
   atp c10h12n5o13p3 + dcdp c9h12n3o10p2 <-> dctp c9h12n3o13p3 + adp c10h12n5o10p2  (nucleus)
   Genes: LOC100765914 or Ak9

103. dCTP diphosphatase, nuclear, EC 3.6.1.12, 3.6.1.65, 3.6.1.9
   dctp c9h12n3o13p3 + h2o -> H+ + diphosphate + dcmp c9h12n3o7p  (nucleus)
   Genes: Dctpp1

104. UMP kinase (dGTP),nuclear
   dgtp c10h12n5o13p3 + ump c9h11n2o9p <-> dgdp c10h12n5o10p2 + udp c9h11n2o12p2  (nucleus)
   Genes: Cmpk1

105. nucleoside-diphosphate kinase (ATP:dGDP), nuclear, EC 2.7.4.6
   atp c10h12n5o13p3 + dgdp c10h12n5o10p2 <-> dgtp c10h12n5o13p3 + adp c10h12n5o10p2  (nucleus)
   Genes: LOC100765914 or Ak9

106. UMP kinase, nuclear, EC 2.7.4.14, 2.7.4.22, 2.7.4.4
   atp c10h12n5o13p3 + ump c9h11n2o9p <-> adp c10h12n5o10p2 + udp c9h11n2o12p2  (nucleus)
   Genes: Cmpk1

107. Deoxyadenosine deaminase, extracellular, EC 3.5.4.4
   H+ + h2o + deoxyadenosine -> ammonium + deoxyinosine  (extracellular space)
   Genes: Ada

108. deoxycytidine kinase, mitochondrial
   atp c10h12n5o13p3 + deoxycytidine -> H+ + adp c10h12n5o10p2 + dcmp c9h12n3o7p  (mitochondrion)
   Genes: Tk2

109. cytidylate kinase (dCMP),mitochondrial, EC 2.7.4.13, 2.7.4.14, 2.7.4.25
   atp c10h12n5o13p3 + dcmp c9h12n3o7p <-> adp c10h12n5o10p2 + dcdp c9h12n3o10p2  (mitochondrion)
   Genes: Cmpk2

110. nucleoside-diphosphate kinase (ATP:dCDP), mitochondrial, EC 2.7.4.6
   atp c10h12n5o13p3 + dcdp c9h12n3o10p2 <-> adp c10h12n5o10p2 + dctp c9h12n3o13p3  (mitochondrion)
   Genes: Nme6 or Nme4 or Nme3

111. dCTP diphosphatase, mitochondrial, EC 3.6.1.12, 3.6.1.65, 3.6.1.9
   h2o + dctp c9h12n3o13p3 -> H+ + diphosphate + dcmp c9h12n3o7p  (mitochondrion)
   Genes: Dctpp1

112. deoxyguanosine kinase, EC 2.7.1.113, 2.7.1.145, 2.7.1.74
   atp c10h12n5o13p3 + deoxyguanosine -> H+ + adp c10h12n5o10p2 + dgmp c10h12n5o7p  (mitochondrion)
   Genes: Dguok

113. deoxyguanylate kinase (dGMP:dATP) (mitochondrial)
   datp c10h12n5o12p3 + dgmp c10h12n5o7p <-> dadp c10h12n5o9p2 + dgdp c10h12n5o10p2  (mitochondrion)

114. nucleoside-diphosphate kinase (ATP:dADP), mitochondrial, EC 2.7.4.6
   atp c10h12n5o13p3 + dadp c10h12n5o9p2 <-> adp c10h12n5o10p2 + datp c10h12n5o12p3  (mitochondrion)
   Genes: Nme6 or Nme4 or Nme3

115. nucleoside-diphosphate kinase (ATP:dGDP), mitochondrial, EC 2.7.4.6
   atp c10h12n5o13p3 + dgdp c10h12n5o10p2 <-> adp c10h12n5o10p2 + dgtp c10h12n5o13p3  (mitochondrion)
   Genes: Nme6 or Nme4 or Nme3

116. deoxyuridine kinase (ATP:Deoxyuridine), EC 2.7.1.145, 2.7.1.21
   atp c10h12n5o13p3 + deoxyuridine -> H+ + adp c10h12n5o10p2 + dump c9h11n2o8p  (cytosol)
   Genes: Tk1 or Tk2

117. guanosine kinase (mitochondrial), EC 2.7.1.73
   atp c10h12n5o13p3 + guanosine -> H+ + adp c10h12n5o10p2 + gmp(3-)  (mitochondrion)

118. guanylate kinase (GMP:ATP), mitochondrial, EC 2.7.4.8
   atp c10h12n5o13p3 + gmp(3-) <-> adp c10h12n5o10p2 + gdp c10h12n5o11p2  (mitochondrion)
   Genes: Guk1

119. guanylate cyclase, EC 4.6.1.1, 4.6.1.2
   gtp c10h12n5o14p3 -> diphosphate + 3',5'-cyclic gmp  (cytosol)
   Genes: LOC100750501 or Npr1 or Gucy2d or LOC100755503 or Gucy2c or Npr2 or Npr3 or ((Gucy1a2 or Gucy1a1) and (Gucy1b1 or LOC100752832))

120. Nucleoside-Triphosphate Diphosphatase
   h2o + atp c10h12n5o13p3 -> H+ + amp c10h12n5o7p + diphosphate  (mitochondrion)
   Genes: Itpa

121. Exodeoxyribonuclease Iii
   h2o + DNA -> 0.2 dgmp c10h12n5o7p + 0.3 dtmp c10h13n2o8p + 0.3 damp c10h12n5o6p + 0.2 dcmp c9h12n3o7p  (cytosol)
   Genes: Rad1 or Rad9a or Trex2 or Trex1

122. 2-deoxynucleoside 5-phosphate N-hydrolase
   2 h2o + dgmp c10h12n5o7p -> d-ribitol 5-phosphate + guanine  (cytosol)
   Genes: Dnph1

123. 5'-nucleotidase (dGMP), EC 3.1.3.5, 3.1.3.89
   h2o + dgmp c10h12n5o7p -> phosphate + deoxyguanosine  (cytosol)
   Genes: Nt5c2 or Nt5c or Nt5c1b or Nt5c1a or Nt5c3a or Nt5e

124. deoxyguanosine kinase
   atp c10h12n5o13p3 + deoxyguanosine -> H+ + adp c10h12n5o10p2 + dgmp c10h12n5o7p  (cytosol)
   Genes: Dguok

125. nucleoside-diphosphatase (GDP), Golgi apparatus, EC 3.6.1.42, 3.6.1.5, 3.6.1.6
   gdp c10h12n5o11p2 + h2o -> H+ + gmp c10h12n5o8p + phosphate  (Golgi apparatus)
   Genes: Entpd4

126. nucleoside-diphosphatase (UDP), endoplasmic reticulum, EC 3.1.3.2, 3.6.1.5, 3.6.1.6
   h2o + udp c9h11n2o12p2 -> H+ + phosphate + ump c9h11n2o9p  (endoplasmic reticulum)
   Genes: Entpd4 or Cant1 or Entpd5

127. nucleoside-diphosphatase (UDP), Golgi apparatus, EC 3.1.3.2, 3.6.1.5, 3.6.1.6
   udp c9h11n2o12p2 + h2o -> H+ + phosphate + ump c9h11n2o9p  (Golgi apparatus)
   Genes: Entpd4

128. nucleoside-diphosphatase (UTP), extracellular, EC 3.1.3.2, 3.6.1.15, 3.6.1.39
   h2o + Uridine 5'-triphosphate -> H+ + phosphate + udp c9h11n2o12p2  (extracellular space)
   Genes: Cant1 or Entpd1 or Entpd8 or Entpd3

129. nucleoside-diphosphatase (UDP), extracellular, EC 3.1.3.2, 3.6.1.5, 3.6.1.6
   h2o + udp c9h11n2o12p2 -> H+ + phosphate + ump c9h11n2o9p  (extracellular space)
   Genes: Cant1 or Entpd1 or Entpd8 or Entpd3

130. 5'-nucleotidase (UMP), extracellular, EC 3.1.3.5
   h2o + ump c9h11n2o9p -> phosphate + uridine  (extracellular space)
   Genes: Nt5e

131. nucleoside-diphosphate kinase (ATP:GDP), EC 2.7.4.6
   atp c10h12n5o13p3 + gdp c10h12n5o11p2 <-> adp c10h12n5o10p2 + gtp c10h12n5o14p3  (cytosol)
   Genes: LOC100765627 or Nme7 or Nme3 or Ak9

132. nucleoside-diphosphate kinase (ATP:dIDP), EC 2.7.4.6
   atp c10h12n5o13p3 + didp; 2'-deoxyinosine-5'-diphosphate(3-) <-> adp c10h12n5o10p2 + ditp(4-)  (cytosol)
   Genes: LOC100765627 or Nme7 or Nme3 or Ak9

133. nucleoside-diphosphate kinase (ATP:dIDP), mitochondrial, EC 2.7.4.6
   atp c10h12n5o13p3 + didp; 2'-deoxyinosine-5'-diphosphate(3-) <-> adp c10h12n5o10p2 + ditp(4-)  (mitochondrion)
   Genes: Nme6 or Nme4 or Nme3

134. nucleoside-diphosphate kinase (ATP:dIDP), nuclear, EC 2.7.4.6
   atp c10h12n5o13p3 + didp; 2'-deoxyinosine-5'-diphosphate(3-) <-> adp c10h12n5o10p2 + ditp(4-)  (nucleus)
   Genes: LOC100765914 or Ak9

135. nucleoside-diphosphate kinase (ATP:GDP), mitochondrial, EC 2.7.4.6
   atp c10h12n5o13p3 + gdp c10h12n5o11p2 <-> adp c10h12n5o10p2 + gtp c10h12n5o14p3  (mitochondrion)
   Genes: Nme6 or Nme4 or Nme3

136. nucleoside-diphosphate kinase (ATP:GDP), nuclear, EC 2.7.4.6
   atp c10h12n5o13p3 + gdp c10h12n5o11p2 <-> adp c10h12n5o10p2 + gtp c10h12n5o14p3  (nucleus)
   Genes: LOC100765914 or Ak9

137. nucleoside-diphosphate kinase (ATP:UDP), mitochondrial, EC 2.7.4.6
   atp c10h12n5o13p3 + UDP <-> adp c10h12n5o10p2 + Uridine 5'-triphosphate  (mitochondrion)
   Genes: Nme6 or Nme4 or Nme3

138. nucleoside-diphosphate kinase (ATP:dTDP), mitochondrial, EC 2.7.4.6
   atp c10h12n5o13p3 + dtdp c10h13n2o11p2 <-> adp c10h12n5o10p2 + dttp c10h13n2o14p3  (mitochondrion)
   Genes: Nme6 or Nme4 or Nme3

139. dTTP diphosphatase, mitochondrial, EC 3.6.1.19, 3.6.1.9
   h2o + dttp c10h13n2o14p3 -> H+ + diphosphate + dtmp c10h13n2o8p  (mitochondrion)
   Genes: Dctpp1

140. nucleoside-diphosphate kinase (ATP:dTDP), nuclear, EC 2.7.4.6
   atp c10h12n5o13p3 + dtdp c10h13n2o11p2 <-> dttp c10h13n2o14p3 + adp c10h12n5o10p2  (nucleus)
   Genes: LOC100765914 or Ak9

141. dTTP diphosphatase, nuclear, EC 3.6.1.19, 3.6.1.9
   dttp c10h13n2o14p3 + h2o -> H+ + diphosphate + DTMP  (nucleus)
   Genes: Dctpp1

142. nucleoside-diphosphate kinase (ATP:dUDP), nuclear, EC 2.7.4.6
   atp c10h12n5o13p3 + dudp c9h11n2o11p2 <-> adp c10h12n5o10p2 + dutp c9h11n2o14p3  (nucleus)
   Genes: LOC100765914 or Ak9

143. dUTP diphosphatase, nuclear, EC 3.6.1.-, 3.6.1.23, 3.6.1.9
   h2o + dutp c9h11n2o14p3 -> H+ + diphosphate + dump c9h11n2o8p  (nucleus)
   Genes: Dut

144. nucleoside-diphosphate kinase (ATP:IDP), mitochondrial, EC 2.7.4.6
   atp c10h12n5o13p3 + idp(3-) <-> adp c10h12n5o10p2 + itp(3-)  (mitochondrion)
   Genes: Nme6 or Nme4 or Nme3

145. nucleoside-diphosphate kinase (ATP:IDP), nuclear, EC 2.7.4.6
   atp c10h12n5o13p3 + idp c10h11n4o11p2 <-> adp c10h12n5o10p2 + itp c10h11n4o14p3  (nucleus)
   Genes: LOC100765914 or Ak9

146. 5'-nucleotidase (UMP), mitochondrial, EC 3.1.3.5
   h2o + ump(2-) -> phosphate + uridine  (mitochondrion)
   Genes: Nt5m

147. 5'-nucleotidase (AMP), EC 3.1.3.5
   amp c10h12n5o7p + h2o -> phosphate + adenosine  (cytosol)
   Genes: Nt5c2 or Nt5c1b or Nt5c or Nt5c1a or Nt5c3a

148. adenosine kinase, EC 2.7.1.20, 2.7.1.74
   atp c10h12n5o13p3 + adenosine -> amp c10h12n5o7p + H+ + adp c10h12n5o10p2  (cytosol)
   Genes: Adk

149. 5'-nucleotidase (AMP), extracellular, EC 3.1.3.5
   h2o + amp c10h12n5o7p -> adenosine + phosphate  (extracellular space)
   Genes: Nt5e or Nt5c

150. hypoxanthine dehydrogenase
   h2o + NAD+ + hypoxanthine -> H+ + NADH + xanthine  (cytosol)
   Genes: Xdh

151. sulfate adenylyltransferase, EC 2.7.7.4
   atp c10h12n5o13p3 + H+ + sulfate -> diphosphate + adenosine 5'-phosphosulfate  (cytosol)
   Genes: Papss2 or LOC100762413

152. adenylyl-sulfate kinase, EC 2.7.1.25
   atp c10h12n5o13p3 + adenosine 5'-phosphosulfate -> H+ + adp c10h12n5o10p2 + 3'-phosphoadenosine 5'-phosphosulfate; (2r,3s,4r,5r)-5-(6-amino-9h-purin-9-yl)-4-hydroxy-2-({[(sulfonatooxy)phosphinato]oxy}methyl)oxolan-3-yl phosphate  (cytosol)
   Genes: Papss2 or LOC100762413

153. sulfate adenylyltransferase, nuclear, EC 2.7.7.4
   H+ + atp c10h12n5o13p3 + sulfate -> diphosphate + 5'-adenylyl sulfate(2-)  (nucleus)
   Genes: LOC100762413 or Papss2

154. adenylyl-sulfate kinase, nuclear, EC 2.7.1.25
   atp c10h12n5o13p3 + 5'-adenylyl sulfate(2-) -> H+ + adp c10h12n5o10p2 + 3'-phosphoadenosine 5'-phosphosulfate; (2r,3s,4r,5r)-5-(6-amino-9h-purin-9-yl)-4-hydroxy-2-({[(sulfonatooxy)phosphinato]oxy}methyl)oxolan-3-yl phosphate  (nucleus)
   Genes: LOC100762413 or Papss2

155. thymidine kinase (ATP:thymidine), EC 2.7.1.145, 2.7.1.21
   atp c10h12n5o13p3 + thymidine c10h14n2o5 -> H+ + adp c10h12n5o10p2 + dtmp c10h13n2o8p  (cytosol)
   Genes: Tk2 or Tk1

156. thymidine kinase (ATP:thymidine), EC 2.7.1.145, 2.7.1.21
   atp c10h12n5o13p3 + thymidine c10h14n2o5 -> H+ + adp c10h12n5o10p2 + dtmp c10h13n2o8p  (mitochondrion)
   Genes: Tk2

157. UDP-D-glucuronate decarboxylase, Golgi apparatus, EC 4.1.1.35
   H+ + udp-d-glucuronate -> udp-d-xylose + co2  (Golgi apparatus)
   Genes: Uxs1

158. UMP Kinase, mitochondrial, EC 2.7.4.14, 2.7.4.22, 2.7.4.4
   atp c10h12n5o13p3 + ump(2-) <-> adp c10h12n5o10p2 + UDP  (mitochondrion)
   Genes: Cmpk2

159. deoxyuridine kinase (ATP:Deoxyuridine), mitochondrial, EC 2.7.1.145, 2.7.1.21
   atp c10h12n5o13p3 + deoxyuridine -> H+ + adp c10h12n5o10p2 + dump c9h11n2o8p  (mitochondrion)
   Genes: Tk2

160. 5'-nucleotidase (dUMP),mitochondrial, EC 3.1.3.5, 3.1.3.89
   h2o + dump c9h11n2o8p -> phosphate + deoxyuridine  (mitochondrion)
   Genes: Nt5m

161. uridylate kinase (dUMP), mitochondrial, EC 2.7.4.13, 2.7.4.4, 2.7.4.9
   atp c10h12n5o13p3 + dump c9h11n2o8p <-> adp c10h12n5o10p2 + dudp c9h11n2o11p2  (mitochondrion)
   Genes: Cmpk2 or Dtymk

162. nucleoside-diphosphate kinase (ATP:dUDP), mitochondrial, EC 2.7.4.6
   atp c10h12n5o13p3 + dudp c9h11n2o11p2 <-> adp c10h12n5o10p2 + dutp c9h11n2o14p3  (mitochondrion)
   Genes: Nme6 or Nme4 or Nme3

163. dUTP diphosphatase, EC 3.6.1.-, 3.6.1.23, 3.6.1.9
   h2o + dutp c9h11n2o14p3 -> H+ + diphosphate + dump c9h11n2o8p  (mitochondrion)
   Genes: Dut or Itpa

164. nucleoside-diphosphate kinase (ATP:IDP), EC 2.7.4.6
   atp c10h12n5o13p3 + idp c10h11n4o11p2 <-> adp c10h12n5o10p2 + itp c10h11n4o14p3  (cytosol)
   Genes: LOC100765627 or Nme7 or Nme3 or Ak9

165. uridine kinase (ITP:Uridine), EC 2.7.1.48
   itp c10h11n4o14p3 + uridine -> H+ + idp c10h11n4o11p2 + ump c9h11n2o9p  (cytosol)
   Genes: Uck1 or Uck2

Genes: Cmpk1, Ak1, Ak5, Ak7, Ak8, Ak9, LOC100774576, Ak2, Ak3, LOC100774512, Ak4, Adcy1, Adcy2, Adcy3, Adcy4, Adcy5, Adcy6, Adcy7, Adcy9, Adcy10, LOC113837458, Adk, Nudt5, Adprm, Papss2, LOC100762413, Adsl, Adss2, Adss1, Ampd2, Ampd1, Ampd3, Entpd3, Entpd2, Entpd5, Entpd1, Entpd6, Bpnt1, Ctps1, Ctps2, Uck1, Uck2, Cmpk2, Ada, Dctpp1, Tk2, Guk1, Dguok, Dnph1, Dtymk, Tk1, Dut, Itpa, Gmpr2, Gmpr, Gmps, LOC100750501, Npr1, Gucy2d, LOC100755503, Gucy2c, Npr2, Npr3, Gucy1a2, Gucy1a1, Gucy1b1, LOC100752832, LOC100766101, Polr3b, Ripor1, Polr2b, Polr3e, Polr1h, Polr1a, Tut7, LOC100773010, Polr2e, Polrmt, Polr2f, Polr2c, LOC100765719, Polr3g, Papolg, Polr3gl, Polr1b, Polr3f, Tut4, Polr1e, Polr2d, Polr2k, Polr3a, Tut1, LOC100765374, Polr2h, Tent2, Polr2g, Polr3d, Polr1c, LOC100761930, Nqo1, Polr2a, Polr3c, Polr1d, Papolb, Rad1, Rad9a, Trex2, Trex1, Impdh1, Impdh2, Entpd4, Cant1, Entpd8, LOC100765627, Nme7, Nme3, Nme6, Nme4, LOC100765914, Nt5c2, Nt5c, Nt5c1b, Nt5c1a, Nt5c3a, Nt5e, Nt5m, Pnp, Xdh, Uckl1, Rrm1, Rrm2b, Rrm2, Tyms, Txnrd1, Txnrd3, Uxs1